Path2Models BMID000000141995: Terpenoid backbone biosynthesis
Organism: Chlamydia trachomatis serovar L2b (strain UCH-1/proctitis)
15 reactions and 18 genes.
The model assigns no subsystems; reactions are grouped by the KEGG pathway of their KEGG reaction, so a group may be only a fragment of its pathway. Arrows are two-way because the pipeline did not curate directions.

reaction | equation | compartment | EC | gene rule | PMID
MNXR1819_i: 1-Deoxy-D-xylulose-5-phosphate pyruvate-lyase (carboxylating) | H(+) + pyruvate + D-glyceraldehyde 3-phosphate <-> CO(2) + 1-deoxy-D-xylulose 5-phosphate(2-) | intracellular | 2.2.1.7 | CTLon_0582 or MetaCyc_GJU4_350_MONOMER | -
MNXR1818_i: 1-Deoxy-D-xylulose-5-phosphate isomeroreductase | H(+) + NADPH + 1-deoxy-D-xylulose 5-phosphate(2-) <-> 2-C-methyl-D-erythritol 4-phosphate(2-) + NADP(+) | intracellular | 1.1.1.267 | CTLon_0322 or MetaCyc_GJU4_75_MONOMER | -
MNXR3483_i: CTP: 2-C-Methyl-D-erythritol 4-phosphate cytidylyltransferase | H(+) + diphosphate(3-) + 4-CDP-2-C-methyl-D-erythritol(2-) <-> H(+) + 2-C-methyl-D-erythritol 4-phosphate(2-) + CTP(3-) | intracellular | 2.7.7.60 | CTLon_0718 or MetaCyc_GJU4_490_MONOMER | -
MNXR57608_i: dimethyallyl diphosphate:NADP+ oxidoreductase | Dimethylallyl diphosphate + H2O + NADP(+) <-> H(+) + NADPH + 1-hydroxy-2-methyl-2-(E)-butenyl 4-diphosphate | intracellular | 1.17.1.2 | CTLon_0234 or MetaCyc_GJU4_916_MONOMER | -
MNXR57061_i: (E)-4-hydroxy-3-methylbut-2-en-1-yl-diphosphate:oxidized ferredoxin oxidoreductase (hydrating) | H(+) + 2-C-methyl-D-erythritol 2,4-cyclic diphosphate(2-) + 2 reduced ferredoxin <-> 2 oxidized ferredoxin + H2O + 1-hydroxy-2-methyl-2-(E)-butenyl 4-diphosphate | intracellular | 1.17.7.1 | CTLon_0308 or MetaCyc_GJU4_60_MONOMER | -
MNXR55241_i: R08210 | Dimethylallyl diphosphate + H2O + NAD(+) <-> H(+) + NADH(2-) + 1-hydroxy-2-methyl-2-(E)-butenyl 4-diphosphate | intracellular | 1.17.1.2 | CTLon_0234 | -
MNXR57060_i: isopentenyl-diphosphate:NAD(P)+ oxidoreductase | H2O + NADP(+) + Isopentenyl diphosphate <-> H(+) + NADPH + 1-hydroxy-2-methyl-2-(E)-butenyl 4-diphosphate | intracellular | 1.17.1.2 | CTLon_0234 or MetaCyc_GJU4_916_MONOMER | -
MNXR55660_i: isopentenyl-diphosphate:NAD+ oxidoreductase | H2O + NAD(+) + Isopentenyl diphosphate <-> H(+) + NADH(2-) + 1-hydroxy-2-methyl-2-(E)-butenyl 4-diphosphate | intracellular | 1.17.1.2 | CTLon_0234 | -
MNXR1102_i: ATP:4-(Cytidine 5'-diphospho)-2-C-methyl-D-erythritol 2-phosphotransferase | H(+) + 4-CDP-2-C-methyl-D-erythritol 2-phosphate + ADP <-> 4-CDP-2-C-methyl-D-erythritol(2-) + ATP | intracellular | 2.7.1.148 | CTLon_0174 or MetaCyc_GJU4_855_MONOMER | -
MNXR3474_i: 2-Phospho-4-(cytidine 5'-diphospho)-2-C-methyl-D-erythritol CMP-lyase (cyclizing) | 4-CDP-2-C-methyl-D-erythritol 2-phosphate <-> 2-C-methyl-D-erythritol 2,4-cyclic diphosphate(2-) + CMP | intracellular | 4.6.1.12 | CTLon_0689 or MetaCyc_GJU4_460_MONOMER | -
MNXR55657_i: Isopentenyl-diphosphate delta3-delta2-isomerase | Dimethylallyl diphosphate <-> Isopentenyl diphosphate | intracellular | 5.3.3.2 | - | -
MNXR55238_i: GPPSYN-RXN | Dimethylallyl diphosphate + Isopentenyl diphosphate <-> Geranyl diphosphate + diphosphate(3-) | intracellular | 2.5.1.1, 2.5.1.10, 2.5.1.29 | CTLon_0886 or MetaCyc_GJU4_661_MONOMER | -
MNXR55607_i: Geranyl-diphosphate:isopentenyl-diphosphate geranyltrans-transferase | Geranyl diphosphate + Isopentenyl diphosphate <-> diphosphate(3-) + Farnesyl diphosphate | intracellular | 2.5.1.1, 2.5.1.10, 2.5.1.29 | CTLon_0886 | -
MNXR55990_i: (2E,6E)-farnesyl-diphosphate:isopentenyl-diphosphate cistransferase (adding 8 isopentenyl units) | Farnesyl diphosphate + 8 Isopentenyl diphosphate <-> 8 diphosphate(3-) + Undecaprenyl diphosphate | intracellular | 2.5.1.31 | CTLon_0706 or MetaCyc_GJU4_477_MONOMER | -
MNXR55435_i: trans,trans-Farnesyl-diphosphate:isopentenyl-diphosphate farnesyltranstransferase | Farnesyl diphosphate + Isopentenyl diphosphate <-> diphosphate(3-) + Geranylgeranyl diphosphate | intracellular | 2.5.1.29 | CTLon_0886 | -

Genes: CTLon_0582, MetaCyc_GJU4_350_MONOMER, CTLon_0322, MetaCyc_GJU4_75_MONOMER, CTLon_0718, MetaCyc_GJU4_490_MONOMER, CTLon_0174, MetaCyc_GJU4_855_MONOMER, CTLon_0689, MetaCyc_GJU4_460_MONOMER, CTLon_0308, MetaCyc_GJU4_60_MONOMER, CTLon_0234, MetaCyc_GJU4_916_MONOMER, CTLon_0886, MetaCyc_GJU4_661_MONOMER, CTLon_0706, MetaCyc_GJU4_477_MONOMER